Isoquinoline alkaloid biosynthesis in an organism or community that the file does not name
Subsystem of ATLASmodel_new (apachecolab/GEM-Generation-Pipeline), a genome-scale metabolic model of an organism or community that the file does not name. It holds 37 reactions.
The model file names no subsystems; reactions are grouped by the subsystem or pathway that their identifiers have in BiGG, VMH, KEGG or MetaCyc, so a group may be only a fragment of its pathway.

- NADPH + Oxygen + H+ + Protopine <-> H2O + NADP+|NADP|Nicotinamideadenine dinucleotide phosphate|beta-Nicotinamideadenine dinucleotide phosphate|TPN|Triphosphopyridinenucleotide| + 6-Hydroxyprotopine. R12704, no gene assigned. KEGG R04699.
- NADP+|NADP|Nicotinamideadenine dinucleotide phosphate|beta-Nicotinamideadenine dinucleotide phosphate|TPN|Triphosphopyridinenucleotide| + Morphine <-> NADPH + H+ + Morphinone. R1151, no gene assigned. KEGG R03592.
- NAD+|NAD|Nicotinamideadenine dinucleotide|DPN|Diphosphopyridinenucleotide|Nadide| + Morphine <-> NADH|DPNH|Reducednicotinamide adenine dinucleotide| + H+ + Morphinone. R373, no gene assigned. KEGG R03591.
- NADH|DPNH|Reducednicotinamide adenine dinucleotide| + Oxygen + H+ + Tyramine <-> H2O + NAD+|NAD|Nicotinamideadenine dinucleotide|DPN|Diphosphopyridinenucleotide|Nadide| + Dopamine. R16333, no gene assigned. KEGG R02383.
- NADP+|NADP|Nicotinamideadenine dinucleotide phosphate|beta-Nicotinamideadenine dinucleotide phosphate|TPN|Triphosphopyridinenucleotide| + Salutaridinol <-> NADPH + H+ + Salutaridine. R1271, no gene assigned. KEGG R04697.
- NADP+|NADP|Nicotinamideadenine dinucleotide phosphate|beta-Nicotinamideadenine dinucleotide phosphate|TPN|Triphosphopyridinenucleotide| + Codeine <-> NADPH + H+ + Codeinone. R1339, no gene assigned. KEGG R05124.
- Neopinone <-> Codeinone. R133451, no gene assigned. KEGG R05125.
- NADPH + Oxygen + H+ + (S)-N-Methylcoclaurine <-> H2O + NADP+|NADP|Nicotinamideadenine dinucleotide phosphate|beta-Nicotinamideadenine dinucleotide phosphate|TPN|Triphosphopyridinenucleotide| + 3'-Hydroxy-N-methyl-(S)-coclaurine. R12703, no gene assigned. KEGG R05732.
- S-Adenosyl-L-methionine|S-Adenosylmethionine|AdoMet|SAM| + 3'-Hydroxy-N-methyl-(S)-coclaurine <-> S-Adenosyl-L-homocysteine|S-Adenosylhomocysteine| + H+ + (S)-Reticuline. R23959, no gene assigned. KEGG R03832.
- S-Adenosyl-L-methionine|S-Adenosylmethionine|AdoMet|SAM| + (S)-Norreticuline <-> S-Adenosyl-L-homocysteine|S-Adenosylhomocysteine| + (S)-Reticuline. R137601, no gene assigned. KEGG R05211.
- S-Adenosyl-L-methionine|S-Adenosylmethionine|AdoMet|SAM| + (S)-Reticuline <-> S-Adenosyl-L-homocysteine|S-Adenosylhomocysteine| + Laudanine. R137610, no gene assigned. KEGG R08787.
- S-Adenosyl-L-methionine|S-Adenosylmethionine|AdoMet|SAM| + (R)-Reticuline <-> S-Adenosyl-L-homocysteine|S-Adenosylhomocysteine| + Laudanine. R25627, no gene assigned. KEGG R08788.
- S-Adenosyl-L-methionine|S-Adenosylmethionine|AdoMet|SAM| + 12-Hydroxydihydrochelirubine <-> S-Adenosyl-L-homocysteine|S-Adenosylhomocysteine| + H+ + Dihydromacarpine. R23955, no gene assigned. KEGG R04705.
- S-Adenosyl-L-methionine|S-Adenosylmethionine|AdoMet|SAM| + 10-Hydroxydihydrosanguinarine <-> S-Adenosyl-L-homocysteine|S-Adenosylhomocysteine| + H+ + Dihydrochelirubine. R23964, no gene assigned. KEGG R04707.
- S-Adenosyl-L-methionine|S-Adenosylmethionine|AdoMet|SAM| + (S)-Coclaurine <-> S-Adenosyl-L-homocysteine|S-Adenosylhomocysteine| + H+ + (S)-N-Methylcoclaurine. R24015, no gene assigned. KEGG R04692.
- S-Adenosyl-L-methionine|S-Adenosylmethionine|AdoMet|SAM| + Norgalanthamine <-> S-Adenosyl-L-homocysteine|S-Adenosylhomocysteine| + Galanthamine. R24156, no gene assigned. KEGG R08441.
- S-Adenosyl-L-homocysteine|S-Adenosylhomocysteine| + Magnoflorine <-> S-Adenosyl-L-methionine|S-Adenosylmethionine|AdoMet|SAM| + (S)-Corytuberine. R24238, no gene assigned. KEGG R08791.
- S-Adenosyl-L-methionine|S-Adenosylmethionine|AdoMet|SAM| + (R)-Norreticuline <-> S-Adenosyl-L-homocysteine|S-Adenosylhomocysteine| + (R)-Reticuline. R24390, no gene assigned. KEGG R05216.
- S-Adenosyl-L-homocysteine|S-Adenosylhomocysteine| + (S)-cis-N-Methylcanadine <-> S-Adenosyl-L-methionine|S-Adenosylmethionine|AdoMet|SAM| + (S)-Canadine. R24396, no gene assigned. KEGG R08789.
- S-Adenosyl-L-homocysteine|S-Adenosylhomocysteine| + 3'-Hydroxy-N-methyl-(S)-coclaurine <-> S-Adenosyl-L-methionine|S-Adenosylmethionine|AdoMet|SAM| + 6-O-Methylnorlaudanosoline. R24424, no gene assigned. KEGG R08794.
- S-Adenosyl-L-homocysteine|S-Adenosylhomocysteine| + (S)-cis-N-Methylstylopine <-> S-Adenosyl-L-methionine|S-Adenosylmethionine|AdoMet|SAM| + Stylopine. R24434, no gene assigned. KEGG R04691.
- S-Adenosyl-L-homocysteine|S-Adenosylhomocysteine| + Nororientaline <-> S-Adenosyl-L-methionine|S-Adenosylmethionine|AdoMet|SAM| + 6-O-Methylnorlaudanosoline. R24489, no gene assigned. KEGG R05213.
- S-Adenosyl-L-homocysteine|S-Adenosylhomocysteine| + (R)-Norreticuline <-> S-Adenosyl-L-methionine|S-Adenosylmethionine|AdoMet|SAM| + 6-O-Methylnorlaudanosoline. R24490, no gene assigned. KEGG R05212.
- S-Adenosyl-L-homocysteine|S-Adenosylhomocysteine| + (S)-Coclaurine <-> S-Adenosyl-L-methionine|S-Adenosylmethionine|AdoMet|SAM| + (S)-Norcoclaurine. R24530, no gene assigned. KEGG R05123.
- S-Adenosyl-L-methionine|S-Adenosylmethionine|AdoMet|SAM| + Isoandrocymbine <-> S-Adenosyl-L-homocysteine|S-Adenosylhomocysteine| + O-Methylandrocymbine. R25038, no gene assigned. KEGG R08449.
- S-Adenosyl-L-methionine|S-Adenosylmethionine|AdoMet|SAM| + Floramultine <-> S-Adenosyl-L-homocysteine|S-Adenosylhomocysteine| + Kreysigine. R25050, no gene assigned. KEGG R08455.
- S-Adenosyl-L-homocysteine|S-Adenosylhomocysteine| + 6-O-Methylnorlaudanosoline <-> S-Adenosyl-L-methionine|S-Adenosylmethionine|AdoMet|SAM| + (S)-Norlaudanosoline. R25542, no gene assigned. KEGG R05214.
- S-Adenosyl-L-homocysteine|S-Adenosylhomocysteine| + Palmatine <-> S-Adenosyl-L-methionine|S-Adenosylmethionine|AdoMet|SAM| + Columbamine. R25607, no gene assigned. KEGG R03721.
- S-Adenosyl-L-homocysteine|S-Adenosylhomocysteine| + Isocorypalmine <-> S-Adenosyl-L-methionine|S-Adenosylmethionine|AdoMet|SAM| + (S)-Scoulerine. R25628, no gene assigned. KEGG R03835.
- S-Adenosyl-L-homocysteine|S-Adenosylhomocysteine| + Tetrahydropalmatine <-> S-Adenosyl-L-methionine|S-Adenosylmethionine|AdoMet|SAM| + Isocorypalmine. R25739, no gene assigned. KEGG R04077.
- S-Adenosyl-L-methionine|S-Adenosylmethionine|AdoMet|SAM| + (R)-Reticuline <-> S-Adenosyl-L-homocysteine|S-Adenosylhomocysteine| + (-)-Laudanidine. R137611, no gene assigned. KEGG R10606.
- S-Adenosyl-L-methionine|S-Adenosylmethionine|AdoMet|SAM| + (S)-Reticuline <-> S-Adenosyl-L-homocysteine|S-Adenosylhomocysteine| + (S)-Laudanine. R137612, no gene assigned. KEGG R10605.
- NADPH + Oxygen + H+ + Dihydrochelirubine <-> H2O + NADP+|NADP|Nicotinamideadenine dinucleotide phosphate|beta-Nicotinamideadenine dinucleotide phosphate|TPN|Triphosphopyridinenucleotide| + 12-Hydroxydihydrochelirubine. R12706, no gene assigned. KEGG R04708.
- NADPH + Oxygen + H+ + Dihydrosanguinarine <-> H2O + NADP+|NADP|Nicotinamideadenine dinucleotide phosphate|beta-Nicotinamideadenine dinucleotide phosphate|TPN|Triphosphopyridinenucleotide| + 10-Hydroxydihydrosanguinarine. R12705, no gene assigned. KEGG R04702.
- Oxygen + L-Tyrosine + Tetrahydrobiopterin <-> 3,4-Dihydroxy-L-phenylalanine + 4a-Hydroxytetrahydrobiopterin. R20939, no gene assigned. KEGG R07212.
- CoA|CoenzymeA|CoA-SH| + 7-O-Acetylsalutaridinol <-> Acetyl-CoA|Acetylcoenzyme A| + Salutaridinol. R28099, no gene assigned. KEGG R04723.
- H2O + N-Formyldemecolcine <-> Formate + Demecolcine. R129689, no gene assigned. KEGG R08451.